# De Novo Triacylglycerol Biosynthesis TG(14:1(9Z)/18:3(9Z,12Z,15Z)/18:3(9Z,12Z,15Z)) (SMP0073303, PW074319)

Organism: Bos taurus
Category: Metabolic

## Summary
A triglyceride (TG, triacylglycerol, TAG, or triacylglyceride) is an ester derived from glycerol and three fatty acids. Triglycerides are the main constituents of body fat in humans and other animals, as well as vegetable fat. They are also present in the blood to enable the bidirectional transference of adipose fat and blood glucose from the liver, and are a major component of human skin oils (Wikipedia). De novo biosynthesis of triglycerides is also known as the phosphatidic acid pathway, and it is mainly associated with the liver and adipose tissue. All membrane-localized enzymes are coloured dark green in the image. First, dihydroxyacetone phosphate (or glycerone phosphate) from glycolysis is used by the cytosolic enzyme glycerol-3-phosphate dehydrogenase [NAD(+)] to synthesize sn-glycerol 3-phosphate. Second, the mitochondrial outer membrane enzyme glycerol-3-phosphate acyltransferase esterifies an acyl-group to the sn-1 position of sn-glycerol 3-phosphate to form 1-acyl-sn-glycerol 3-phosphate (lysophosphatidic acid or LPA). The next three steps are localized to the endoplasmic reticulum membrane. The enzyme 1-acyl-sn-glycerol-3-phosphate acyltransferase converts LPA into phosphatidic acid (1,2-diacyl-sn-glycerol 3-phosphate) by esterifying an acyl-group to the sn-2 position of the glycerol backbone. Next, magnesium-dependent phosphatidate phosphatase catalyzes the conversion of phosphatidic acid into diacylglycerol. Last, the enzyme diacylglycerol O-acyltransferase synthesizes triacylglycerol from diacylglycerol and a fatty acyl-CoA.

## Reactions
1. NADH + Dihydroxyacetone phosphate + Hydrogen Ion => NAD + Glycerol 3-phosphate; catalyst: Glycerol-3-phosphate dehydrogenase [NAD(+)], cytoplasmic (GPD1)
2. Myristoleoyl-CoA + Glycerol 3-phosphate => Coenzyme A + LPA(14:1(9Z)/0:0); catalyst: Dihydroxyacetone phosphate acyltransferase (GNPAT)
3. Transport: LPA(14:1(9Z)/0:0) [Mitochondrial Outer Membrane] => LPA(14:1(9Z)/0:0) [Endoplasmic Reticulum Membrane]
4. alpha-Linolenoyl-CoA + LPA(14:1(9Z)/0:0) => Coenzyme A + PA(14:1(9Z)/18:3(9Z,12Z,15Z)); catalyst: 1-acyl-sn-glycerol-3-phosphate acyltransferase alpha (AGPAT1)
5. Water + PA(14:1(9Z)/18:3(9Z,12Z,15Z)) => DG(14:1(9Z)/18:3(9Z,12Z,15Z)/0:0) + Phosphate; catalyst: Lipin 1 (LPIN1)
6. DG(14:1(9Z)/18:3(9Z,12Z,15Z)/0:0) + alpha-Linolenoyl-CoA => Coenzyme A + TG(14:1(9Z)/18:3(9Z,12Z,15Z)/18:3(9Z,12Z,15Z)); catalyst: Diacylglycerol O-acyltransferase 1 (DGAT1)

## Linked pathways
Glycolysis via Dihydroxyacetone phosphate

## Proteins
Glycerol-3-phosphate dehydrogenase [NAD(+)], cytoplasmic (GPD1, Q5EA88); Dihydroxyacetone phosphate acyltransferase (GNPAT, A4IF87); Lipin 1 (LPIN1, E1BPE8); Diacylglycerol O-acyltransferase 1 (DGAT1, Q8MK44); 1-acyl-sn-glycerol-3-phosphate acyltransferase alpha (AGPAT1, Q95JH2)

## Metabolites
Coenzyme A; DG(14:1(9Z)/18:3(9Z,12Z,15Z)/0:0); Dihydroxyacetone phosphate; Glycerol 3-phosphate; Hydrogen Ion; LPA(14:1(9Z)/0:0); Myristoleoyl-CoA; NAD; NADH; PA(14:1(9Z)/18:3(9Z,12Z,15Z)); Phosphate; TG(14:1(9Z)/18:3(9Z,12Z,15Z)/18:3(9Z,12Z,15Z)); Water; alpha-Linolenoyl-CoA